Pathway: Protein export - Buchnera aphidicola Ua (Uroleucon ambrosiae)
KEGG pathway buh03060
Organism: Buchnera aphidicola Ua (Uroleucon ambrosiae) (Prokaryotes > Bacteria > Enterobacteria > Buchnera)
The steps and any description are KEGG's general ones. This genome's genes are matched to them by orthology.
Class: Genetic Information Processing > Folding, sorting and degradation

The protein export is the active transport of proteins from the cytoplasm to the exterior of the cell, or to the periplasmic compartment in Gram-negative bacteria. The sec dependent pathway is the general protein export system that transports newly synthesized proteins into or across the cell membrane. The translocation channel is formed from a conserved trimeric membrane protein complex, called the Sec61/SecY complex. The twin-arginine translocation (Tat) pathway is another protein transport system that transports folded proteins in bacteria, archaea, and chloroplasts. Many Tat systems comprise three functionally different membrane proteins, TatA, TatB, and TatC, but TatA and TatE seem to have overlapping functions, with TatA having by far the more important role.

Genes:
  secY (BUAMB_479): preprotein translocase subunit SecY [K03076]
  secE (BUAMB_039): preprotein translocase subunit SecE [K03073]
  secG (BUAMB_356): preprotein translocase subunit SecG [K03075]
  yajC (BUAMB_122): hypothetical protein [K03210]
  yidC (BUAMB_015): 60 kDa inner-membrane protein [K03217]
  secA (BUAMB_187): preprotein translocase subunit SecA [K03070; EC 7.4.2.8]
  secB (BUAMB_049): preprotein translocase subunit SecB [K03071]
  ffh (BUAMB_369): signal recognition particle protein [K03106; EC 3.6.5.4]
  BUAMB_455: 4.5S RNA component of the signal recognition particle [K01983]
  ftsY (BUAMB_024): cell division protein FtsY [K03110]
  lepB (BUAMB_241): signal peptidase I [K03100; EC 3.4.21.89]
  lspA (BUAMB_136): lipoprotein signal peptidase [K03101; EC 3.4.23.36]
